KBase model GCF_001190755.1: Thiamine metabolism
Organism: Campylobacter ureolyticus RIGS 9880
6 reactions and 6 genes.
The model file names no subsystems; reactions are grouped by the subsystem or pathway that their identifiers have in BiGG, VMH, KEGG or MetaCyc, so a group may be only a fragment of its pathway.

1. ATP:4-amino-5-hydroxymethyl-2-methylpyrimidine 5-phosphotransferase (rxn02484_c0), EC 2.7.1.49
   ATP + Toxopyrimidine <-> ADP + H+ + 4-Amino-5-phosphomethyl-2-methylpyrimidine  (cytosol)
   Genes: CUREO_RS00975 and CUREO_RS04185

2. ATP:4-amino-2-methyl-5-phosphomethylpyrimidine phosphotransferase (rxn03108_c0), EC 2.7.4.7
   ATP + H+ + 4-Amino-5-phosphomethyl-2-methylpyrimidine <-> ADP + 4-Amino-2-methyl-5-diphosphomethylpyrimidine  (cytosol)
   Genes: CUREO_RS00975 and CUREO_RS04185

3. 2-methyl-4-amino-5-hydroxymethylpyrimidine-diphosphate:4-methyl-5-(2-phosphoethyl)-thiazole 2-methyl-4-aminopyridine-5-methenyltransferase (rxn02305_c0), EC 2.5.1.3
   4-Methyl-5--2-phosphoethyl-thiazole + 4-Amino-2-methyl-5-diphosphomethylpyrimidine <-> PPi + Thiamine phosphate  (cytosol)
   Genes: CUREO_RS06605

4. ATP:thiamin-phosphate phosphotransferase (rxn00438_c0), EC 2.7.4.16
   ATP + H+ + Thiamine phosphate <-> ADP + TPP  (cytosol)
   Genes: CUREO_RS04950

5. 1-Deoxy-D-xylulose-5-phosphate pyruvate-lyase (carboxylating) (rxn03909_c0), EC 2.2.1.7
   Pyruvate + H+ + Glyceraldehyde3-phosphate -> CO2 + 1-deoxy-D-xylulose5-phosphate  (cytosol)
   Genes: CUREO_RS07270

6. ATP:4-methyl-5-(2-hydroxyethyl)-thiazole 2-phosphotransferase (rxn03075_c0), EC 2.7.1.50
   ATP + 4-Methyl-5--2-hydroxyethyl-thiazole <-> ADP + H+ + 4-Methyl-5--2-phosphoethyl-thiazole  (cytosol)
   Genes: CUREO_RS02470